De Novo Triacylglycerol Biosynthesis TG(18:1(11Z)/22:1(13Z)/18:4(6Z,9Z,12Z,15Z)) (SMP0154847)

Organism: Bos taurus
Category: Metabolite Pathway / Metabolic
Propagated by homology from SMP0021898

Description:
A triglyceride (TG, triacylglycerol, TAG, or triacylglyceride) is an ester derived from glycerol and three fatty acids. Triglycerides are the main constituents of body fat in humans and other animals, as well as vegetable fat. They are also present in the blood to enable the bidirectional transference of adipose fat and blood glucose from the liver, and are a major component of human skin oils. (Wikipedia) De novo biosynthesis of triglycerides is also known as the phosphatidic acid pathway, and it is mainly associated with the liver and adipose tissue. All membrane-localized enzymes are coloured dark green in the image. First, dihydroxyacetone phosphate (or glycerone phosphate) from glycolysis is used by the cytosolic enzyme glycerol-3-phosphate dehydrogenase [NAD(+)] to synthesize sn-glycerol 3-phosphate. Second, the mitochondrial outer membrane enzyme glycerol-3-phosphate acyltransferase esterifies an acyl-group to the sn-1 position of sn-glycerol 3-phosphate to form 1-acyl-sn-glycerol 3-phosphate (lysophosphatidic acid or LPA). The next three steps are localized to the endoplasmic reticulum membrane. The enzyme 1-acyl-sn-glycerol-3-phosphate acyltransferase converts LPA into phosphatidic acid (1,2-diacyl-sn-glycerol 3-phosphate) by esterifying an acyl-group to the sn-2 position of the glycerol backbone. Next, magnesium-dependent phosphatidate phosphatase catalyzes the conversion of phosphatidic acid into diacylglycerol. Last, the enzyme diacylglycerol O-acyltransferase synthesizes triacylglycerol from diacylglycerol and a fatty acyl-CoA.

Proteins:
Glycerol-3-phosphate dehydrogenase [NAD(+)], cytoplasmic (GPD1, Q5EA88)

Metabolites:
cis-Vaccenoyl-CoA; Coenzyme A; DG(18:1(11Z)/22:1(13Z)/0:0); Dihydroxyacetone phosphate; Erucoyl-CoA; Glycerol 3-phosphate; Hydrogen Ion; LysoPA(18:1(11Z)/0:0); NAD; NADH; PA(18:1(11Z)/22:1(13Z)); Phosphate; Stearidonoyl-CoA; TG(18:1(11Z)/22:1(13Z)/18:4(6Z,9Z,12Z,15Z)); Water

Reactions among these elements:
1. Dihydroxyacetone phosphate + NADH => Glycerol 3-phosphate + NAD; catalysed by Glycerol-3-phosphate dehydrogenase [NAD(+)], cytoplasmic (GPD1)
2. cis-Vaccenoyl-CoA + Glycerol 3-phosphate => Coenzyme A + LysoPA(18:1(11Z)/0:0); catalysed by Glycerol-3-phosphate acyltransferase (GNPAT), glycerol-3-phosphate acyltransferase
3. LysoPA(18:1(11Z)/0:0) + Erucoyl-CoA => Coenzyme A + PA(18:1(11Z)/22:1(13Z)); catalysed by 1-Acyl-sn-glycerol-3-phosphate acyltransferase (AGPAT1)
4. PA(18:1(11Z)/22:1(13Z)) + Water => DG(18:1(11Z)/22:1(13Z)/0:0) + Phosphate; catalysed by Phosphatidate phosphatase
5. DG(18:1(11Z)/22:1(13Z)/0:0) + Stearidonoyl-CoA => TG(18:1(11Z)/22:1(13Z)/18:4(6Z,9Z,12Z,15Z)) + Coenzyme A; catalysed by Diacylglycerol O-acyltransferase

References:
PMID 16305752, PMID 16276094, PMID 11860120, PMID 19393038, PMID 11827942, PMID 12077321